Cardiolipin Biosynthesis CL(18:2(9Z,12Z)/22:6(4Z,7Z,10Z,13Z,16Z,19Z)/22:5(4Z,7Z,10Z,13Z,16Z)/22:6(4Z,7Z,10Z,13Z,16Z,19Z)) (SMP0029546, PW030423)

Organism: Homo sapiens
Category: Metabolic

Steps
1. NADH + Dihydroxyacetone phosphate + Hydrogen Ion => NAD + Glycerol 3-phosphate; catalyst: Glycerol-3-phosphate dehydrogenase [NAD(+)], cytoplasmic (GPD1)
2. Linoleoyl-CoA + Glycerol 3-phosphate => Coenzyme A + LPA(18:2(9Z,12Z)/0:0); catalyst: Glycerol-3-phosphate acyltransferase 1, mitochondrial (GPAM)
3. Docosahexaenoyl-CoA + LPA(18:2(9Z,12Z)/0:0) => Coenzyme A + PA(18:2(9Z,12Z)/22:6(4Z,7Z,10Z,13Z,16Z,19Z)); catalyst: 1-acyl-sn-glycerol-3-phosphate acyltransferase epsilon (AGPAT5)
4. Cytidine triphosphate + PA(18:2(9Z,12Z)/22:6(4Z,7Z,10Z,13Z,16Z,19Z)) => CDP-DG(18:2(9Z,12Z)/22:6(4Z,7Z,10Z,13Z,16Z,19Z)) + Pyrophosphate; catalyst: Phosphatidate cytidylyltransferase 2 (CDS2); EC 2.7.7.41
5. CDP-DG(18:2(9Z,12Z)/22:6(4Z,7Z,10Z,13Z,16Z,19Z)) + Glycerol 3-phosphate => Cytidine monophosphate + PGP(18:2(9Z,12Z)/22:6(4Z,7Z,10Z,13Z,16Z,19Z)); catalyst: CDP-diacylglycerol--glycerol-3-phosphate 3-phosphatidyltransferase, mitochondrial (PGS1); EC 2.7.8.5
6. Water + PGP(18:2(9Z,12Z)/22:6(4Z,7Z,10Z,13Z,16Z,19Z)) => PG(18:2(9Z,12Z)/22:6(4Z,7Z,10Z,13Z,16Z,19Z)) + Phosphate; catalyst: Phosphatidylglycerophosphatase and protein-tyrosine phosphatase 1 (PTPMT1)
7. PG(18:2(9Z,12Z)/22:6(4Z,7Z,10Z,13Z,16Z,19Z)) + CDP-DG(22:5(4Z,7Z,10Z,13Z,16Z)/22:6(4Z,7Z,10Z,13Z,16Z,19Z)) => Cytidine monophosphate + CL(18:2(9Z,12Z)/22:6(4Z,7Z,10Z,13Z,16Z,19Z)/22:5(4Z,7Z,10Z,13Z,16Z)/22:6(4Z,7Z,10Z,13Z,16Z,19Z)); catalyst: Cardiolipin synthase (CRLS1)

Linked pathways
Glycolysis via Dihydroxyacetone phosphate

Proteins
Phosphatidate cytidylyltransferase 2 (CDS2, O95674); Cardiolipin synthase (CRLS1, Q9UJA2); CDP-diacylglycerol--glycerol-3-phosphate 3-phosphatidyltransferase, mitochondrial (PGS1, Q32NB8); Glycerol-3-phosphate acyltransferase 1, mitochondrial (GPAM, Q9HCL2); Glycerol-3-phosphate dehydrogenase [NAD(+)], cytoplasmic (GPD1, P21695); Phosphatidylglycerophosphatase and protein-tyrosine phosphatase 1 (PTPMT1, Q8WUK0); 1-acyl-sn-glycerol-3-phosphate acyltransferase epsilon (AGPAT5, Q9NUQ2)

Metabolites
CDP-DG(18:2(9Z,12Z)/22:6(4Z,7Z,10Z,13Z,16Z,19Z)); CDP-DG(22:5(4Z,7Z,10Z,13Z,16Z)/22:6(4Z,7Z,10Z,13Z,16Z,19Z)); CL(18:2(9Z,12Z)/22:6(4Z,7Z,10Z,13Z,16Z,19Z)/22:5(4Z,7Z,10Z,13Z,16Z)/22:6(4Z,7Z,10Z,13Z,16Z,19Z)); Coenzyme A; Cytidine monophosphate; Cytidine triphosphate; Dihydroxyacetone phosphate; Docosahexaenoyl-CoA; Glycerol 3-phosphate; Hydrogen Ion; LPA(18:2(9Z,12Z)/0:0); Linoleoyl-CoA; NAD; NADH; PA(18:2(9Z,12Z)/22:6(4Z,7Z,10Z,13Z,16Z,19Z)); PG(18:2(9Z,12Z)/22:6(4Z,7Z,10Z,13Z,16Z,19Z)); PGP(18:2(9Z,12Z)/22:6(4Z,7Z,10Z,13Z,16Z,19Z)); Phosphate; Pyrophosphate; Water

Description
Cardiolipin (CL) is an important component of the inner mitochondrial membrane where it constitutes about 20% of the total lipid composition. It is essential for the optimal function of numerous enzymes that are involved in mitochondrial energy metabolism. (Wikipedia) Cardiolipin biosynthesis occurs mainly in the mitochondria, but there also exists an alternative synthesis route for CDP-diacylglycerol that takes place in the endoplasmic reticulum. This second route may supplement this pathway. All membrane-localized enzymes are coloured dark green in the image. First, dihydroxyacetone phosphate (or glycerone phosphate) from glycolysis is used by the cytosolic enzyme glycerol-3-phosphate dehydrogenase [NAD(+)] to synthesize sn-glycerol 3-phosphate. Second, the mitochondrial outer membrane enzyme glycerol-3-phosphate acyltransferase esterifies an acyl-group to the sn-1 position of sn-glycerol 3-phosphate to form 1-acyl-sn-glycerol 3-phosphate (lysophosphatidic acid or LPA). Third, the enzyme 1-acyl-sn-glycerol-3-phosphate acyltransferase converts LPA into phosphatidic acid (PA or 1,2-diacyl-sn-glycerol 3-phosphate) by esterifying an acyl-group to the sn-2 position of the glycerol backbone. PA is then transferred to the inner mitochondrial membrane to continue cardiolipin synthesis. Fourth, magnesium-dependent phosphatidate cytidylyltransferase catalyzes the conversion of PA into CDP-diacylglycerol. Fifth, CDP-diacylglycerol--glycerol-3-phosphate 3-phosphatidyltransferase synthesizes phosphatidylglycerophosphate (PGP). Sixth, phosphatidylglycerophosphatase and protein-tyrosine phosphatase dephosphorylates PGP to form phosphatidylglycerol (PG). Last, cardiolipin synthase catalyzes the synthesis of cardiolipin by transferring a phosphatidyl group from a second CDP-diacylglycerol to PG. It requires a divalent metal cation cofactor.

References
PMID 16678169, PMID 21173190, PMID 22409430, PMID 18238778, PMID 16460752, PMID 24549054, PMID 7772607, PMID 14702039, PMID 17974005